Tyrosine metabolism in Faucicola osloensis
Subsystem of 34062.3 (emmamglass/ProbioticsAndWomensHealth), a genome-scale metabolic model of Faucicola osloensis. It holds 4 reactions and 9 genes.
The model file names no subsystems; reactions are grouped by the subsystem or pathway that their identifiers have in BiGG, VMH, KEGG or MetaCyc, so a group may be only a fragment of its pathway.
Identifiers like ajo:RZ95_07805 are KEGG genes, often of other species, which seem to stand in for this genome's matching genes.

reaction | equation | compartment | EC | gene rule | PMID
rxn38318_c: 3,4-Dihydroxyphenylglycolaldehyde Reductase | 3,4-Dihydroxymandelaldehyde + NADH + H+ ⇌ 3,4-Dihydroxyphenylethyleneglycol + NAD | cytosol | 1.1.1.1 | ajo:RZ95_07805 or scl:sce0475 or mos:AXE82_08300 or reh:H16_B1699 or mos:AXE82_00065 | -
rxn03040_c: 5-Carboxymethyl-2-Hydroxymuconate Delta2,Delta4-2-Oxo,Delta3-Isomerase | 5-Carboxymethyl-2-hydroxymuconate ⇌ 5-Carboxy-2-oxohept-3-enedioate | cytosol | 5.3.3.10 | mos:AXE82_04485 | -
rxn01494_c: 3,4-Dihydroxy-L-Phenylalanine:Oxygen 4,5-Oxidoreductase (Recyclizing) | L-Dopa + O2 → 4-(L-Alanin-3-yl)-2-hydroxy-cis,cis-muconate 6-semialdehyde + H+ | cytosol | 1.13.11.-, 1.13.11.29 | mos:AXE82_08415 or mos:AXE82_08065 | -
rxn00801_c: 3-Fumarylpyruvate Fumarylhydrolase | 3-Fumarylpyruvate + H2O → Pyruvate + H+ + Fumarate | cytosol | 3.7.1.-, 3.7.1.20, 3.7.1.5 | mos:AXE82_07655 | -